Exchange/demand reaction in Clostridium viride DSM 6836
Subsystem of AGORA 1.03 Clostridium viride DSM 6836, a genome-scale metabolic model of Clostridium viride DSM 6836. It holds 129 reactions and 107 genes.

1. Demand for ATP, Cytosolic (DM_atp_c_)
   ATP + Water -> ADP + proton + hydrogenphosphate  (cytosol)
   Genes: g.240353.CDS.1242

2. DNA replication (dreplication)
   -> DNA replication  (cytosol)
   Genes: g.240353.CDS.297 and g.240353.CDS.1988 and g.240353.CDS.1505 and g.240353.CDS.1764 and unknown genes and (g.240353.CDS.1061 or g.240353.CDS.2008) and (g.240353.CDS.1196 or g.240353.CDS.2054) and (g.240353.CDS.2125 or g.240353.CDS.1474) and (g.240353.CDS.1686 or g.240353.CDS.219) and g.240353.CDS.436 and g.240353.CDS.794 and g.240353.CDS.238 and g.240353.CDS.1206 and g.240353.CDS.1593 and g.240353.CDS.1036 and unknown gene and g.240353.CDS.823 and g.240353.CDS.1889 and g.240353.CDS.1584 and g.240353.CDS.1342 and (g.240353.CDS.1621 or g.240353.CDS.652) and unknown gene

3. Protein biosynthesis (pbiosynthesis)
   -> Protein biosynthesis  (cytosol)
   Genes: g.240353.CDS.2275 and unknown gene and g.240353.CDS.339 and g.240353.CDS.167 and unknown gene and g.240353.CDS.1949 and g.240353.CDS.251 and unknown gene and g.240353.CDS.2154 and g.240353.CDS.957 and unknown gene and g.240353.CDS.773 and unknown gene and g.240353.CDS.1745 and g.240353.CDS.433 and g.240353.CDS.286 and g.240353.CDS.676 and g.240353.CDS.646 and (g.240353.CDS.1209 or g.240353.CDS.2106) and g.240353.CDS.374 and g.240353.CDS.464 and g.240353.CDS.1050 and g.240353.CDS.1428 and g.240353.CDS.1897 and g.240353.CDS.885 and g.240353.CDS.1660 and g.240353.CDS.1214 and g.240353.CDS.495 and g.240353.CDS.1728 and g.240353.CDS.1237 and g.240353.CDS.1261 and g.240353.CDS.536 and g.240353.CDS.936 and g.240353.CDS.381 and g.240353.CDS.298 and g.240353.CDS.240 and g.240353.CDS.1121 and g.240353.CDS.113 and g.240353.CDS.1402 and unknown gene and g.240353.CDS.707 and g.240353.CDS.1234 and g.240353.CDS.895 and g.240353.CDS.366 and g.240353.CDS.742 and g.240353.CDS.174 and unknown gene and g.240353.CDS.582 and g.240353.CDS.1222 and g.240353.CDS.1787 and g.240353.CDS.1837 and g.240353.CDS.864 and g.240353.CDS.1369 and g.240353.CDS.2146 and g.240353.CDS.484 and g.240353.CDS.1277 and g.240353.CDS.273 and g.240353.CDS.687 and g.240353.CDS.1743 and g.240353.CDS.949 and g.240353.CDS.673 and g.240353.CDS.1401 and g.240353.CDS.1624 and g.240353.CDS.850 and g.240353.CDS.1473 and g.240353.CDS.913 and g.240353.CDS.2230 and g.240353.CDS.1674 and g.240353.CDS.1258 and unknown gene and (g.240353.CDS.1642 or g.240353.CDS.581 or g.240353.CDS.705) and g.240353.CDS.1722 and g.240353.CDS.546 and g.240353.CDS.1813 and g.240353.CDS.603 and g.240353.CDS.1284 and g.240353.CDS.717

4. RNA transcription (rtranscription)
   -> RNA transcription  (cytosol)
   Genes: g.240353.CDS.1134 and g.240353.CDS.1638 and g.240353.CDS.2 and g.240353.CDS.1681 and g.240353.CDS.122 and g.240353.CDS.466 and g.240353.CDS.206 and g.240353.CDS.1153 and unknown genes and g.240353.CDS.304 and g.240353.CDS.431

Boundary reactions, cytosol, both ways: 4,5-dihydroxy-2,3-pentanedione; Produced biomass; Peptidoglycan polymer (n-1 subunits).

Boundary reactions, cytosol, leaves the system: L-homocysteine.

Boundary reactions, extracellular space, both ways: 1,2-Diacyl-sn-glycerol (dioctadecanoyl, n-C18:0); meso-2,6-Diaminoheptanedioate; 2-Oxobutanoate; 3-methyl-2-oxopentanoate; 4-hydroxybenzoate; 5-Aminopentanoate; L-cysteate(1-); Valeric Acid; acetate; acetaldehyde; Adenine; Adenosylcobalamin; D-alanine; L-alanine; L-alanyl-L-aspartate; L-alanyl-L-glutamine; L-alanyl-L-glutamate; L-alanylglycine; L-alanyl-L-histidine; L-alanyl-L-leucine; L-alanyl-L-threonine; L-asparagine; L-aspartate(1-); Biotin; butanesulfonate; calcium(2+); Cob(I)alamin; Cob(II)alamin; Cadmium; cellobiose; L-cysteinylglycine; Choline; Choline sulfate; Chloride; carbon dioxide; Co2+; L-Carnitine; chromate; cytosine; Cu2+; L-cysteine; Cytidine; 2-deoxyadenosine; Deoxycytidine; Deoxyguanosine; etha; ethanesulfonate; Fe2+; Fe3+; Folate; Formate; L-glutamine; L-glutamate(1-); Glycine; Glycyl-L-asparagine; Glycyl-L-aspartate; glycine betaine; Glycerol; Gly-Cys; Glycyl-L-glutamine; Glycyl-L-glutamate; Glycylleucine; Glycyl-L-methionine; Glycylphenylalanine; Glycylproline; Glycyl-L-tyrosine; Guanine; proton; Water; hexanesulfonate; Hg2+; L-histidine; L-isoleucine; indole-3-acetate; Isethionic acid; potassium; L-leucine; L-lysinium(1+); D-Methionine; L-methionine; L-methionyl-L-alanine; L-methionine-R-sulfoxide; L-Methionine Sulfoxide; magnesium; Mn2+; 3-(n-Morpholino)Propanesulfonic Acid; Menaquinone 8; methanesulfonate; Sodium; Nicotinate; Ammonium; Nitrate; O2; Ornithine; Lead; L-phenylalanine; Protoheme; hydrogenphosphate; propionate; Diphosphate; L-proline; Putrescine; Pyridoxamine; Pyridoxal; Pyridoxine; Riboflavin; D-serine; L-serine; Siroheme; sulfate; Spermidine; Succinate; sulfoacetate; Taurine; Thiamin; L-threonine; Thymidine; L-tyrosine; uracil; L-valine; Zinc.